ethylene glycol degradation in an organism or community that the file does not name
Subsystem of Leptolyngbya_sp.O-77 (paromita98/RECONSTRUCTION-OF-GENOME-SCALE-METABOLIC-MODEL), a genome-scale metabolic model of an organism or community that the file does not name. It holds 6 reactions and 5 genes.

- NAD + 1,2-Ethanediol <-> H+ + NADH + Glycolaldehyde in the cytosol. 1,2-Ethanediol:NAD+ oxidoreductase (EC 1.1.1.77), encoded by NZ_AP017367_1_4647429_4644829. KEGG R01781; MetaNetX MNXR107167.
- H2O + NAD + Glycolaldehyde <-> 2 H+ + NADH + Glycolate in the cytosol. glycolaldehyde:NAD+ oxidoreductase (EC 1.2.1.21), encoded by NZ_AP017367_1_1610147_1608759 or NZ_AP017367_1_3377048_3378463 or NZ_AP017367_1_3406301_3404772 or NZ_AP017367_1_834856_833459. KEGG R01333; MetaNetX MNXR100060.
- NAD + 1,2-Propanediol <-> H+ + NADH + L-Lactaldehyde in the cytosol. Propane-1,2-diol:NAD+ oxidoreductase (EC 1.1.1.77), encoded by NZ_AP017367_1_4647429_4644829. KEGG R02257; MetaNetX MNXR107413.
- H2O + NAD + L-Lactaldehyde -> 2 H+ + NADH + L-Lactate in the cytosol. (S)-lactaldehyde:NAD+ oxidoreductase (EC 1.2.1.21), encoded by NZ_AP017367_1_1610147_1608759 or NZ_AP017367_1_3377048_3378463 or NZ_AP017367_1_3406301_3404772 or NZ_AP017367_1_834856_833459. KEGG R01446; MetaNetX MNXR101018.
- NAD + (2S)-propane-1,2-diol <-> H+ + NADH + L-Lactaldehyde in the cytosol. (S)-Propane-1,2-diol:NAD+ oxidoreductase (EC 1.1.1.77), encoded by NZ_AP017367_1_4647429_4644829.
- NAD + (R)-1,2-Propanediol <-> H+ + NADH + D-Lactaldehyde in the cytosol. (R)-Propane-1,2-diol:NAD+ oxidoreductase (EC 1.1.1.77), encoded by NZ_AP017367_1_4647429_4644829. KEGG R03080; MetaNetX MNXR95713.